Path2Models BMID000000140582: Citrate cycle (TCA cycle)
Organism: Acetobacterium woodii (strain ATCC 29683 / DSM 1030 / JCM 2381 / KCTC 1655)
21 reactions and 44 genes.
The model assigns no subsystems; reactions are grouped by the KEGG pathway of their KEGG reaction, so a group may be only a fragment of its pathway. Arrows are two-way because the pipeline did not curate directions.

1. isocitrate hydro-lyase (cis-aconitate-forming), EC 4.2.1.3
   H2O + cis-aconitate(3-) ⇌ isocitrate(3-)  (intracellular)
   Genes: Awo_c03540

2. Isocitrate:NAD+ oxidoreductase (decarboxylating), EC 1.1.1.286, 1.1.1.41
   NAD(+) + isocitrate(3-) ⇌ NADH(2-) + CO(2) + 2-oxoglutarate  (intracellular)
   Genes: Awo_c24380

3. 2-oxoglutarate:ferredoxin oxidoreductase (decarboxylating), EC 1.2.7.3
   2 H(+) + CO(2) + 2 reduced ferredoxin + succinyl-CoA(5-) ⇌ CoA + 2 oxidized ferredoxin + 2-oxoglutarate  (intracellular)
   Genes: Awo_c06200 or Awo_c06210 or Awo_c01690 or Awo_c09320 or Awo_c12540 or Awo_c23400 or Awo_c29400

4. R00621, EC 1.2.4.2
   2 H(+) + 2-oxoglutarate + Thiamine diphosphate ⇌ CO(2) + 3-Carboxy-1-hydroxypropyl-ThPP  (intracellular)
   Genes: Awo_c01690 or Awo_c06200 or Awo_c06210 or Awo_c09320 or Awo_c12540 or Awo_c23400 or Awo_c29400

5. R03316, EC 1.2.4.2
   [Dihydrolipoyllysine-residue succinyltransferase] S-succinyldihydrolipoyllysine + Thiamine diphosphate ⇌ 3-Carboxy-1-hydroxypropyl-ThPP + Enzyme N6-(lipoyl)lysine  (intracellular)
   Genes: Awo_c01690 or Awo_c06200 or Awo_c06210 or Awo_c09320 or Awo_c12540 or Awo_c23400 or Awo_c29400

6. R03270, EC 1.2.4.1
   H(+) + [Dihydrolipoyllysine-residue acetyltransferase] S-acetyldihydrolipoyllysine + Thiamine diphosphate ⇌ 2-Hydroxyethyl-ThPP + Enzyme N6-(lipoyl)lysine  (intracellular)
   Genes: Awo_c01710 or Awo_c01720 or Awo_c12520 or Awo_c29420 or Awo_c29610 or Awo_c29620 or Awo_c01690 or Awo_c01700 or Awo_c09320 or Awo_c12530 or Awo_c12540 or Awo_c23400 or Awo_c29400 or Awo_c29410

7. pyruvate:thiamin diphosphate acetaldehydetransferase (decarboxylating), EC 1.2.4.1, 2.2.1.6, 4.1.1.1
   H(+) + H(+) + pyruvate + Thiamine diphosphate ⇌ CO(2) + 2-Hydroxyethyl-ThPP  (intracellular)
   Genes: Awo_c01710 or Awo_c01720 or Awo_c12520 or Awo_c29420 or Awo_c29610 or Awo_c29620 or Awo_c14000 or Awo_c21440 or Awo_c21450 or Awo_c01690 or Awo_c01700 or Awo_c09320 or Awo_c12530 or Awo_c12540 or Awo_c23400 or Awo_c29400 or Awo_c29410 or MetaCyc_GI4Q_1249_MONOMER or MetaCyc_GI4Q_1250_MONOMER or MetaCyc_GI4Q_2340_MONOMER or MetaCyc_GI4Q_2341_MONOMER or MetaCyc_GI4Q_2959_MONOMER or MetaCyc_GI4Q_2960_MONOMER

8. pyruvate:ferredoxin 2-oxidoreductase (CoA-acetylating), EC 1.2.7.-, 1.2.7.1
   H(+) + CO(2) + reduced ferredoxin + acetyl-CoA(4-) ⇌ CoA + oxidized ferredoxin + pyruvate  (intracellular)
   Genes: Awo_c01690 or Awo_c01700 or Awo_c01710 or Awo_c01720 or Awo_c09320 or Awo_c12520 or Awo_c12530 or Awo_c12540 or Awo_c14920 or Awo_c14930 or Awo_c14960 or Awo_c23400 or Awo_c29400 or Awo_c29410 or Awo_c29420 or Awo_c29610 or Awo_c29620 or Awo_c24330 or MetaCyc_GI4Q_619_MONOMER or MetaCyc_GI4Q_620_MONOMER or MetaCyc_GI4Q_2431_MONOMER

9. Pyruvate:carbon-dioxide ligase (ADP-forming), EC 6.4.1.1
   pyruvate + ATP + bicarbonate ⇌ H(+) + oxaloacetate + ADP + phosphate  (intracellular)
   Genes: Awo_c26160 or MetaCyc_GI4Q_2614_MONOMER

10. acetyl-CoA:oxaloacetate C-acetyltransferase (thioester-hydrolysing), EC 2.3.3.1, 2.3.3.3, 4.1.3.7
   H2O + acetyl-CoA(4-) + oxaloacetate ⇌ H(+) + CoA + citrate  (intracellular)
   Genes: Awo_c19610 or MetaCyc_GI4Q_1959_MONOMER

11. citrate hydro-lyase (cis-aconitate-forming), EC 4.2.1.3, 4.2.1.4
   H2O + cis-aconitate(3-) ⇌ citrate  (intracellular)
   Genes: Awo_c03540 or MetaCyc_GI4Q_354_MONOMER

12. acetyl-CoA:oxaloacetate C-acetyltransferase [(pro-S)-carboxymethyl-forming, ADP-phosphorylating], EC 2.3.3.8, 4.1.3.6
   CoA + citrate + ATP ⇌ acetyl-CoA(4-) + oxaloacetate + ADP + phosphate  (intracellular)
   Genes: Awo_c19610

13. acetyl-CoA:enzyme N6-(dihydrolipoyl)lysine S-acetyltransferase, EC 2.3.1.12
   dihydrolipoylprotein + acetyl-CoA(4-) ⇌ CoA + [Dihydrolipoyllysine-residue acetyltransferase] S-acetyldihydrolipoyllysine  (intracellular)
   Genes: Awo_c01700 or Awo_c12530 or Awo_c29410 or Awo_c01690 or Awo_c01710 or Awo_c01720 or Awo_c09320 or Awo_c12520 or Awo_c12540 or Awo_c23400 or Awo_c29400 or Awo_c29420 or Awo_c29610 or Awo_c29620

14. ATP:oxaloacetate carboxy-lyase (transphosphorylating;phosphoenolpyruvate-forming), EC 4.1.1.49
   CO(2) + ADP + phosphoenolpyruvate ⇌ ATP + oxaloacetate  (intracellular)

15. (S)-malate:NAD+ oxidoreductase, EC 1.1.1.299, 1.1.1.37, 1.1.1.38
   H(+) + NADH(2-) + oxaloacetate ⇌ NAD(+) + (S)-malate  (intracellular)

16. (S)-malate hydro-lyase (fumarate-forming), EC 4.2.1.2
   H2O + fumarate(2-) ⇌ (S)-malate  (intracellular)
   Genes: Awo_c13650 or Awo_c13660 or MetaCyc_GI4Q_1363_MONOMER or MetaCyc_GI4Q_1364_MONOMER

17. enzyme N6-(dihydrolipoyl)lysine:NAD+ oxidoreductase, EC 1.8.1.4
   H(+) + NADH(2-) + Enzyme N6-(lipoyl)lysine ⇌ dihydrolipoylprotein + NAD(+)  (intracellular)
   Genes: Awo_c01690 or Awo_c09320 or Awo_c12540 or Awo_c23400 or Awo_c29400 or Awo_c06200 or Awo_c06210 or Awo_c01700 or Awo_c01710 or Awo_c01720 or Awo_c12520 or Awo_c12530 or Awo_c29410 or Awo_c29420 or Awo_c29610 or Awo_c29620

18. succinyl-CoA:enzyme N6-(dihydrolipoyl)lysine S-succinyltransferase, EC 2.3.1.61
   dihydrolipoylprotein + succinyl-CoA(5-) ⇌ CoA + [Dihydrolipoyllysine-residue succinyltransferase] S-succinyldihydrolipoyllysine  (intracellular)
   Genes: Awo_c01690 or Awo_c06200 or Awo_c06210 or Awo_c09320 or Awo_c12540 or Awo_c23400 or Awo_c29400

19. oxalosuccinate carboxy-lyase (2-oxoglutarate-forming), EC 1.1.1.41, 1.1.1.42, 4.1.1.-
   H(+) + oxalatosuccinate(3-) ⇌ CO(2) + 2-oxoglutarate  (intracellular)
   Genes: Awo_c24380

20. Isocitrate:NADP+ oxidoreductase, EC 1.1.1.42
   H(+) + oxalatosuccinate(3-) + NADPH ⇌ NADP(+) + isocitrate(3-)  (intracellular)
   Genes: Awo_c24380

21. Succinate:ubiquinone oxidoreductase, EC 1.3.5.1
   succinate(2-) + Ubiquinone ⇌ Ubiquinol + fumarate(2-)  (intracellular)
   Genes: Awo_c11800